UTI89 (AuReMe/MeneVal): UMP biosynthesis III
Organism: an organism or community that the file does not name
5 reactions and 9 genes.

1. carbamoyl-phosphate synthase
   2 ATP + hydrogencarbonate + L-glutamine + H2O → L-glutamate + carbamoyl phosphate + 2 ADP + phosphate + 2 H+  (cytosol)
   Genes: (UTI89_C0037) or (UTI89_C0036)

2. of aspartatetranscarbamylase, catalytic subunit and aspartate-carbamoyltransferase
   L-aspartate + carbamoyl phosphate ⇌ H+ + phosphate + N-carbamoyl-L-aspartate  (cytosol)
   Genes: (UTI89_C3255) or (UTI89_C4851) or (UTI89_C4850) or (UTI89_C0037)

3. dihydroorotase
   (S)-dihydroorotate + H2O ⇌ H+ + N-carbamoyl-L-aspartate  (cytosol)
   Genes: UTI89_C1187

4. orotate phosphoribosyltransferase
   orotidine 5'-phosphate + diphosphate ⇌ 5-phospho-α-D-ribose 1-diphosphate + orotate  (cytosol)
   Genes: UTI89_C4186

5. orotidine-5'-phosphate decarboxylase
   H+ + orotidine 5'-phosphate → CO2 + UMP  (cytosol)
   Genes: (UTI89_C1552) or (UTI89_C4796)